D-Glutamine and D-glutamate metabolism in Prochlorococcus marinus subsp. pastoris str. CCMP1986
Subsystem of Model Exported from COBRA Toolbox (Robaina/cgem_galapagos), a genome-scale metabolic model of Prochlorococcus marinus subsp. pastoris str. CCMP1986. It holds 3 reactions and 3 genes.

1. glutamate racemase (R00260)
   L-Glutamate → D-Glutamate  (cytoplasm)
   Genes: COBRAProtein243

2. UDP-N-acetylmuramoyl-L-alanine:D-glutamate ligase(ADP-forming) (R02783)
   ATP + D-Glutamate + UDP-N-acetylmuramoyl-L-alanine → ADP + Orthophosphate + UDP-N-acetylmuramoyl-L-alanyl-D-glutamate  (cytoplasm)
   Genes: COBRAProtein462

3. UDP-N-acetylmuramate:L-alanine ligase (R03193)
   ATP + L-Alanine + UDP-N-acetylmuramate → ADP + Orthophosphate + UDP-N-acetylmuramoyl-L-alanine  (cytoplasm)
   Genes: COBRAProtein6